ecKmarx (ecModels, model): Sphingolipid metabolism
Organism: an organism that the file does not name
19 reactions and 18 genes.

- L-serine + palmitoyl-CoA → 3-ketosphinganine + CO2 + CoA in the cytoplasm. Palmitoyl-CoA:L-serine C-palmitoyltransferase (decarboxylating) (EC 2.3.1.50), encoded by LCB1 [KLMA_10498] or LCB2 [KLMA_10599].
- 3-ketosphinganine + H+ + NADPH → NADP(+) + sphinganine in the cytoplasm. Sphinganine:NADP+ 3-oxidoreductase (EC 1.1.1.102), encoded by TSC10 [KLMA_50073].
- ATP + sphinganine → ADP + H+ + sphinganine 1-phosphate in the cytoplasm. ATP:sphinganine 1-phosphotransferase (EC 2.7.1.91), encoded by LCB5 [KLMA_40194].
- H2O + sphinganine 1-phosphate → phosphate + sphinganine in the cytoplasm. 3-sn-phosphatidate phosphohydrolase (EC 3.1.3.4, 3.1.3.-), encoded by DPP1 [KLMA_30412] or LCB3 [KLMA_10342] or LPP1 [KLMA_10078] or PAH1 [KLMA_20679].
- acyl-CoA + sphinganine → CoA + dihydroceramide in the cytoplasm. acyl-CoA:sphingosine N-acyltransferase (EC 2.3.1.24), encoded by LAG1 [KLMA_30063] or lag1 [KLMA_80123].
- dihydroceramide + H2O → fatty acid + sphinganine in the cytoplasm. N-acylsphingosine amidohydrolase (EC 3.5.1.23), encoded by YDC1 [KLMA_10782].
- H+ + NADPH + oxygen + sphinganine → H2O + NADP(+) + phytosphingosine in the cytoplasm. Sphinganine, NADPH: oxygen oxidoreductase (4-hydroxylating), encoded by SUR2 [KLMA_30430].
- dihydroceramide + H+ + NADPH + oxygen → H2O + NADP(+) + phytoceramide in the cytoplasm. Dihydroceramide, NADPH: oxygen oxidoreductase (4-hydroxylating), encoded by SUR2 [KLMA_30430].
- H2O + phytoceramide → fatty acid + phytosphingosine in the cytoplasm. Phytoceramide amidohydrolase (EC 3.5.1.23), encoded by YDC1 [KLMA_10782].
- beta-D-galactosyl-(1->4)-beta-D-glucosyl-(1<->1)-ceramide + H2O → beta-D-glucosyl-(1<->1)-ceramide + D-galactose in the cytoplasm. beta-D-Galactosyl-1,4-beta-D-glucosylceramide galactohydrolase (EC 3.2.1.23), encoded by LAC4 [KLMA_30009].
- H2O + sulfatide → galactosylceramide + H+ + sulphate in the cytoplasm. Sulfatide sulfohydrolase; (EC 3.1.6.1, 3.1.6.8), encoded by KLMA_60006 or KLMA_80180.
- ceramide 1-phosphate + H2O → N-acylsphingosine + phosphate in the cytoplasm. 3-sn-phosphatidate phosphohydrolase (EC 3.1.3.4, 3.1.3.-), encoded by DPP1 [KLMA_30412] or LPP1 [KLMA_10078] or PAH1 [KLMA_20679].
- H2O + N-acylsphingosine → fatty acid + sphingosine in the cytoplasm. N-Acylsphingosine amidohydrolase (EC 3.5.1.23), encoded by YDC1 [KLMA_10782].
- ATP + sphingosine → ADP + H+ + sphingosine 1-phosphate in the cytoplasm. ATP:sphingosine 1-phosphotransferase; (EC 2.7.1.91), encoded by LCB5 [KLMA_40194].
- H+ + sphingosine 1-phosphate → hexadecenal + O-phosphoethanolamine in the cytoplasm. sphingosine-1-phosphate palmitaldehyde-lyase (phosphoethanolamine-forming) (EC 4.1.2.27, 4.1.2.-), encoded by DPL1 [KLMA_30426].
- H2O + sphingosine 1-phosphate → phosphate + sphingosine in the cytoplasm. 3-sn-phosphatidate phosphohydrolase (EC 3.1.3.4, 3.1.3.-), encoded by DPP1 [KLMA_30412] or LPP1 [KLMA_10078] or PAH1 [KLMA_20679].
- N-acylsphingosine + UDP-D-glucose → beta-D-glucosyl-(1<->1)-ceramide + H+ + UDP in the cytoplasm. UDP-glucose:N-acylsphingosine D-glucosyltransferase (EC 2.4.1.80), encoded by ugcgb [KLMA_20600].
- dihydroceramide + 2 ferrocytochrome b5 + 2 H+ + oxygen → 2 ferricytochrome b5 + 2 H2O + N-acylsphingosine in the mitochondrion. dihydroceramide[m]+2 ferrocytochrome b5[m]+2 H+[m]+oxygen[m]<=>2 ferricytochrome b5[m]+2 H2O[m]+N-acylsphingosine[m] (EC 1.14.-.-), encoded by dsd1 [KLMA_40111].
- 2 ferricytochrome b5 + 2 H2O + N-acylsphingosine → dihydroceramide + 2 ferrocytochrome b5 + 2 H+ + oxygen in the mitochondrion. dihydroceramide[m]+2 ferrocytochrome b5[m]+2 H+[m]+oxygen[m]<=>2 ferricytochrome b5[m]+2 H2O[m]+N-acylsphingosine[m] (reversible) (EC 1.14.-.-), encoded by dsd1 [KLMA_40111].